Reactions with no subsystem in an organism or community that the file does not name (part 5 of 6)
Subsystem of Afipia (asaldivar93/cobra), a genome-scale metabolic model of an organism or community that the file does not name. It holds 1248 reactions and 2859 genes.

799. _DIOHBUTANONEPSYN_RXN
   D-Ribulose 5-phosphate => H+ + Formate + 3,4-dihydroxy-2-butanone 4-phosphate  (cytosol)
   Genes: G-11172 or G-11178 or AT5G64300 or EG10465

800. _LUMAZINESYN_RXN
   4-(1-D-Ribitylamino)-5-aminouracil + 3,4-dihydroxy-2-butanone 4-phosphate => 6,7-Dimethyl-8-(1-D-ribityl)lumazine + H+ + Phosphate + 2 H2O  (cytosol)
   Genes: YOL143C or G-11173 or G-11176 or AT2G44050 or EG11322

801. _RIBOFLAVIN_SYN_RXN
   2 6,7-Dimethyl-8-(1-D-ribityl)lumazine + H+ => 4-(1-D-Ribitylamino)-5-aminouracil + Riboflavin  (cytosol)
   Genes: YBR256C or G-11171 or G-11175 or AT2G20690 or EG11406

802. _RIBOFLAVINKIN_RXN
   Riboflavin + ATP <=> FMN + ADP + H+  (cytosol)
   Genes: YDR236C or G-11174 or AT4G21470 or HS05938 or EG11079

803. _FADSYN_RXN
   FMN + ATP + H+ <=> FAD + Diphosphate  (cytosol)
   Genes: YDL045C or G-11174 or AT4G21470 or HS08520 or G-12754 or EG11079

804. _FMNREDUCT_RXN
   FMN + NADH + 2 H+ <=> Reduced FMN + NAD+  (cytosol)
   Genes: G-10077 or G-14969 or EG10334

805. _PGLUCONDEHYDRAT_RXN
   6-Phospho-D-gluconate => 2-Dehydro-3-deoxy-D-gluconate 6-phosphate + H2O  (cytosol)
   Genes: EG10257

806. _KDPGALDOL_RXN
   2-Dehydro-3-deoxy-D-gluconate 6-phosphate => Glyceraldehyde 3-phosphate + Pyruvate  (cytosol)
   Genes: G-3765 or G-3788 or G-12014 or G-17632 or G-44178 or EG10256

807. _RXN_9952
   6-Phospho-D-gluconate + NADP+ => D-Ribulose 5-phosphate + CO2 + NADPH  (cytosol)
   Genes: G-5301 or HS06949 or EG10411

808. _GLUCOSE_1_PHOSPHAT_RXN
   H2O + 1-O-phosphono-alpha-D-glucopyranose => Phosphate + D-Glucose  (cytosol)
   Genes: EG10033 or EG11850

809. _GLUCOKIN_RXN
   D-Glucose + ATP => D-Glucose 6-phosphate + ADP + H+  (cytosol)
   Genes: G-4481 or G-4581 or HS02935 or YCL040W or G-14845 or G-4621 or HS08136 or HS08399 or HS08548 or G-9868 or AT2G19860 or AT4G29130 or EG12957

810. _RXN_21092
   CPD0-1027 + Phosphate <=> Amylotriose + 1-O-phosphono-alpha-D-glucopyranose  (cytosol)
   Genes: EG10560

811. _GLUC1PADENYLTRANS_RXN
   H+ + 1-O-phosphono-alpha-D-glucopyranose + ATP => ADPglucose + Diphosphate  (cytosol)
   Genes: G-1243 or G-1242 or G-1302 or G-1301 or GIO2-1211 or GIO2-230 or G185E-5383 or G-55148 or EG10379

812. _GLYCOGENSYN_RXN
   ADPglucose <=> 1,4-alpha-D-glucan + ADP  (cytosol)
   Genes: G-1321 or G-1322 or GIO2-1735 or AT5G24300 or EG10377

813. _GLYCOGEN_BRANCH_RXN
   1,4-alpha-D-glucan => Glycogen  (cytosol)
   Genes: EG10378

814. _GLYCOPHOSPHORYL_RXN
   Glycogen + Phosphate => CPD0-971 + 1-O-phosphono-alpha-D-glucopyranose  (cytosol)
   Genes: YPR160W or G-14902 or HS02178 or HS02099 or HS00949 or EG10380 Closed in the default model.

815. _RXN0_5146
   CPD0-971 + H2O => Maltotetraose + CPD0-1027  (cytosol)
   Genes: EG10381

816. _RXN_9024
   CPD0-1027 + H2O => D-Glucose  (cytosol)
   Genes: YIL099W

817. _RXN_9025
   CPD0-1027 + Phosphate => 1-O-phosphono-alpha-D-glucopyranose  (cytosol)
   Genes: YPR160W or HS02178 or HS02099 or HS00949

818. _GALACTURIDYLYLTRANS_RXN
   UDPglucose + Alpha-D-Galactose 1-phosphate <=> HSCJRCZFDFQWRP-ABVWGUQPSA-L + 1-O-phosphono-alpha-D-glucopyranose  (cytosol)
   Genes: G-12067 or HS06274 or EG10366

819. _UDPGLUCEPIM_RXN
   HSCJRCZFDFQWRP-ABVWGUQPSA-L <=> UDPglucose  (cytosol)
   Genes: G-4662 or AT1G12780 or BSU38860 or HS04117 or G-43852 or G-43853 or G185E-7913 or EG10362

820. _GLUC1PURIDYLTRANS_RXN
   1-O-phosphono-alpha-D-glucopyranose + UTP + H+ <=> UDPglucose + Diphosphate  (cytosol)
   Genes: G-146 or AT3G03250 or BSU35670 or G-8664 or HS10006 or MGI:2183447 or AT5G52560 or YKL035W or G-12068 or AT2G35020 or G-43855 or G-44003 or G-44701 or EG11319

821. _UGD_RXN
   UDPglucose + 2 NAD+ + H2O <=> 2 NADH + 3 H+ + UDP-D-glucuronate  (cytosol)
   Genes: G-8608 or MGI:1306785 or G-17652 or G-44002 or BSU35580 or G7091

822. _UDP_GLUCURONATE_4_EPIMERASE_RXN
   UDP-D-glucuronate <=> UDPgalacturonate  (cytosol)
   Genes: AT2G45310 or G-17651

823. _RXN0_5182
   Maltotetraose + Phosphate => Amylotriose + 1-O-phosphono-alpha-D-glucopyranose  (cytosol)
   Genes: EG10560

824. _RXN0_5183
   Amylotriose + H2O => Maltose + D-Glucose  (cytosol)
   Genes: EG10565

825. _AMYLOMALT_RXN
   Amylotriose + Maltose => Maltotetraose + D-Glucose  (cytosol)
   Genes: AT5G64860 or G-1591 or AT2G40840 or EG10561

826. _RXN_12193
   Maltose + Linear maltodextrin => D-Glucose  (cytosol)
   Genes: G-12578

827. _RXN_19947
   CPD0-971 => CPD0-1027  (cytosol)
   Genes: HS08717 or YPR184W

828. _32148_RXN
   Sucrose + H2O => Beta-D-fructose + D-Glucose  (cytosol)
   Genes: G-43901 or AT4G09510 or HS01688

829. _PHOSPHOKETOLASE_RXN
   Phosphate + D-Xylulose 5-phosphate => H2O + Glyceraldehyde 3-phosphate + Acetyl phosphate  (cytosol)
   Genes: G-9941 or G-9717 or G-9716

830. _XYLULOKIN_RXN
   D-Xylulose + ATP <=> H+ + D-Xylulose 5-phosphate + ADP  (cytosol)
   Genes: G-9444 or G-9446 or G-9448 or G-10036 or G-10081 or EG11075

831. _RXN0_4301
   Sedoheptulose 7-phosphate <=> D-Glycero-D-manno-heptose 7-phosphate  (cytosol)
   Genes: G-11949 or G6106

832. _RXN_11364
   D-Glycero-D-manno-heptose 7-phosphate + ATP <=> (5R)-5-[(1R)-1-hydroxy-2-(phosphonooxy)ethyl]-1-O-phosphono-alpha-D-lyxopyranose + ADP + H+  (cytosol)
   Genes: G-11951

833. _RXN_11365
   (5R)-5-[(1R)-1-hydroxy-2-(phosphonooxy)ethyl]-1-O-phosphono-alpha-D-lyxopyranose + H2O => 1-O-phosphonato-D-glycero-alpha-D-manno-heptopyranose + Phosphate  (cytosol)
   Genes: G-11950

834. _RXN_11363
   H+ + 1-O-phosphonato-D-glycero-alpha-D-manno-heptopyranose + GTP <=> GDP-D-glycero-alpha-D-manno-heptose + Diphosphate  (cytosol)
   Genes: G-11952

835. _RXN0_4341
   D-Glycero-D-manno-heptose 7-phosphate + ATP <=> H+ + (5R)-5-[(1R)-1-hydroxy-2-(phosphonooxy)ethyl]-1-O-phosphono-beta-D-lyxopyranose + ADP  (cytosol)
   Genes: G7590

836. _RXN0_4361
   (5R)-5-[(1R)-1-hydroxy-2-(phosphonooxy)ethyl]-1-O-phosphono-beta-D-lyxopyranose + H2O => 1-O-phosphonato-D-glycero-beta-D-manno-heptopyranose + Phosphate  (cytosol)
   Genes: EG11736

837. _RXN0_4342
   H+ + 1-O-phosphonato-D-glycero-beta-D-manno-heptopyranose + ATP <=> ADP-D-glycero-D-manno-heptose + Diphosphate  (cytosol)
   Genes: G7590

838. _51320_RXN
   ADP-D-glycero-D-manno-heptose <=> ADP-L-glycero-D-manno-heptose  (cytosol)
   Genes: EG10838

839. _RXN0_2382
   L-Serine + Indole => L-Tryptophan + H2O  (cytosol)
   Genes: G-234 or G-2603 or G-2622 or AT5G54810 or AT5G38530 or EG11025

840. _TRYPTOPHAN__TRNA_LIGASE_RXN
   L-Tryptophan + TRNA(Trp) + ATP <=> AMP + Diphosphate + L-Tryptophanyl-tRNA(Trp)  (cytosol)
   Genes: EG11030

841. _RXN_8665
   L-Tryptophan + O2 => L Formylkynurenine  (cytosol)
   Genes: HS05502 or HS07771 or YJR078W or G-5762 or G-44210

842. _ARYLFORMAMIDASE_RXN
   L Formylkynurenine + H2O => L Kynurenine + Formate + H+  (cytosol)
   Genes: G-5761 or YJL060W or G-11450 or G-44209

843. _KYNURENINE_3_MONOOXYGENASE_RXN
   L Kynurenine + O2 + NADPH + H+ => 3 Hydroxy L kynurenine + H2O + NADP+  (cytosol)
   Genes: YBL098W or HS04082 or G-44444

844. _3_HYDROXY_KYNURENINASE_RXN
   3 Hydroxy L kynurenine + H2O => H+ + 3 Hydroxyanthranilate + L-Alanine  (cytosol)
   Genes: YLR231C or G-11454 or HS03952

845. _113116_RXN
   3 Hydroxyanthranilate + O2 => (E,E)-2-amino-3-(3-oxoprop-1-enyl)but-2-enedioate  (cytosol)
   Genes: YJR025C or G-10161 or HS08749 or G-12004

846. _AMINO_CARBOXYMUCONATE_SEMIALDEHYDE_RXN
   (E,E)-2-amino-3-(3-oxoprop-1-enyl)but-2-enedioate + H+ => (2Z,4E)-2-amino-6-oxohexa-2,4-dienoate + CO2  (cytosol)
   Genes: G-10162 or HS14455 or G-12005

847. _12132_RXN
   (2Z,4E)-2-amino-6-oxohexa-2,4-dienoate + NAD+ + H2O => 2-Aminomuconate + NADH + 2 H+  (cytosol)
   Genes: G-10140 or G-10163 or G-11250 or G-10158 or HS04229

848. _35995_RXN
   H2O + 2-Aminomuconate => (3E)-2-oxohex-3-enedioic acid + Ammonia  (cytosol)
   Genes: G-10164 or G-11251

849. _RXN_5721
   (E,E)-2-amino-3-(3-oxoprop-1-enyl)but-2-enedioate => Quinolinate + H2O + H+  (cytosol)

850. _KYNURENINASE_RXN
   L Kynurenine + H2O => H+ + L-Alanine + Anthranilate  (cytosol)
   Genes: G-5485 or G-11454 or HS03952

851. _RXN_10724
   Anthranilate + O2 + FADH2 => H+ + 3 Hydroxyanthranilate + H2O + FAD  (cytosol)
   Genes: G-12003

852. _CHORISMATEMUT_RXN
   Chorismate => Prephenate  (cytosol)
   Genes: G-279 or G-286 or AT3G29200 or AT5G10870 or AT1G69370 or G-12215 or EG11039 or EG10707

853. _PREPHENATEDEHYDRAT_RXN
   H+ + Prephenate => 2-oxo-3-phenylpropanoate + H2O + CO2  (cytosol)
   Genes: G-287 or G-14927 or EG10707

854. _PREPHENATEDEHYDROG_RXN
   Prephenate + NAD+ => 3-(4-Hydroxyphenyl)pyruvate + CO2 + NADH  (cytosol)
   Genes: G-16085 or EG11039

855. _4_HYDROXYPHENYLPYRUVATE_DIOXYGENASE_RXN
   3-(4-Hydroxyphenyl)pyruvate + O2 => CO2 + Homogentisate  (cytosol)
   Genes: G-2326 or G-9316 or G-10608

856. _HOMOGENTISATE_12_DIOXYGENASE_RXN
   O2 + Homogentisate => H+ + 4 Maleylacetoacetate  (cytosol)
   Genes: HS03728 or G-9320 or G-9323

857. _MALEYLACETOACETATE_ISOMERASE_RXN
   4 Maleylacetoacetate <=> 4 Fumarylacetoacetate  (cytosol)
   Genes: HS02114 or G-9327

858. _FUMARYLACETOACETASE_RXN
   H2O + 4 Fumarylacetoacetate => H+ + Fumarate + Acetoacetate  (cytosol)
   Genes: G-9329 or HS02536

859. _ISOCHORSYN_RXN
   Chorismate <=> Isochorismate  (cytosol)
   Genes: AT1G74710 or G-1662 or G-10531 or G-10532 or VC0773 or G-11711 or G-11718 or EG12362 or EG10261

860. _ISOCHORMAT_RXN
   H2O + Isochorismate => Pyruvate + 2,3-Dihydro-2,3-dihydroxybenzoate  (cytosol)
   Genes: G-10614 or VC0771 or EG10260

861. _DHBDEHYD_RXN
   2,3-Dihydro-2,3-dihydroxybenzoate + NAD+ => 2,3-Dihydroxybenzoate + NADH + H+  (cytosol)
   Genes: G-10616 or VC0774 or EG10259

862. _RXN_12345
   Chorismate => 3-[(1-carboxylatovinyl)oxy]benzoate + H2O  (cytosol)
   Genes: G-12801 or G-17743 or G-11332

863. _CHORPYRLY_RXN
   Chorismate => 4-Hydroxybenzoate + Pyruvate  (cytosol)
   Genes: G-17958 or G-34507 or G-44338 or G185E-7203 or G-55295 or G-58116 or G-58118 or EG11369

864. _RXN_9222
   All-trans-Heptaprenyl diphosphate + 4-Hydroxybenzoate => 3-[(2E,6E,10E,14E,18E,22E)-3,7,11,15,19,23,27-heptamethyloctacosa-2,6,10,14,18,22,26-heptaen-1-yl]-4-hydroxybenzoic acid + Diphosphate  (cytosol)

865. _RXN_9223
   H+ + 3-[(2E,6E,10E,14E,18E,22E)-3,7,11,15,19,23,27-heptamethyloctacosa-2,6,10,14,18,22,26-heptaen-1-yl]-4-hydroxybenzoic acid => 2-[(2E,6E,10E,14E,18E,22E)-3,7,11,15,19,23,27-heptamethyloctacosa-2,6,10,14,18,22,26-heptaen-1-yl]phenol + CO2  (cytosol)

866. _RXN_9224
   2-[(2E,6E,10E,14E,18E,22E)-3,7,11,15,19,23,27-heptamethyloctacosa-2,6,10,14,18,22,26-heptaen-1-yl]phenol + O2 + NADPH + H+ => 2-heptaprenyl-6-hydroxyphenol + H2O + NADP+  (cytosol)

867. _25139_RXN
   (2E,6E,10E,14E,18E,22E,26E,30E)-3,7,11,15,19,23,27,31,35-nonamethylhexatriaconta-2,6,10,14,18,22,26,30,34-nonaen-1-yl trihydrogen diphosphate + 4-Hydroxybenzoate => 3-nonaprenyl-4-hydroxybenzoic acid + Diphosphate  (cytosol)
   Genes: G-10583 or AT4G23660 or G-14898

868. _RXN_9238
   3-nonaprenyl-4-hydroxybenzoic acid + H+ => 2-[(2E,6E,10E,14E,18E,22E,26E,30E)-3,7,11,15,19,23,27,31,35-nonamethylhexatriaconta-2,6,10,14,18,22,26,30,34-nonaen-1-yl]phenol + CO2  (cytosol)

869. _RXN_9239
   2-[(2E,6E,10E,14E,18E,22E,26E,30E)-3,7,11,15,19,23,27,31,35-nonamethylhexatriaconta-2,6,10,14,18,22,26,30,34-nonaen-1-yl]phenol + O2 + NADPH + H+ => 2-nonaprenyl-6-hydroxyphenol + H2O + NADP+  (cytosol)
   Genes: G-55023

870. _RXN_9230
   All trans Decaprenyl diphosphate + 4-Hydroxybenzoate => 3-Decaprenyl-4-hydroxybenzoate + Diphosphate  (cytosol)
   Genes: HS10617 or G-55025 or HS04454

871. _RXN_9231
   H+ + 3-Decaprenyl-4-hydroxybenzoate => 2-[(2E,6E,10E,14E,18E,22E,26E,30E,34E)-3,7,11,15,19,23,27,31,35,39-decamethyltetraconta-2,6,10,14,18,22,26,30,34,38-decaen-1-yl]phenol + CO2  (cytosol)
   Genes: G-55026

872. _RXN_9232
   2-[(2E,6E,10E,14E,18E,22E,26E,30E,34E)-3,7,11,15,19,23,27,31,35,39-decamethyltetraconta-2,6,10,14,18,22,26,30,34,38-decaen-1-yl]phenol + O2 + NADPH + H+ => 2-decaprenyl-6-hydroxyphenol + H2O + NADP+  (cytosol)
   Genes: G-55029

873. _4_HYDROXYBENZOATE_3_MONOOXYGENASE_RXN
   4-Hydroxybenzoate + O2 + NADPH + H+ => 3,4-Dihydroxybenzoate + H2O + NADP+  (cytosol)
   Genes: G-8966 or G-8990 or G-11258 or G-58114 or G-58121

874. _PROTOCATECHUATE_45_DIOXYGENASE_RXN
   O2 + 3,4-Dihydroxybenzoate => H+ + (2E,4E)-2-hydroxy-4-(2-oxoethylidene)pent-2-enedioic acid  (cytosol)
   Genes: G-2262 or G-2261 or G-11551 or G-11552

875. _R107_RXN
   (2E,4E)-2-hydroxy-4-(2-oxoethylidene)pent-2-enedioic acid => 2-hydroxy-2H-pyran-4,6-dicarboxylate  (cytosol)

876. _12145_RXN
   2-hydroxy-2H-pyran-4,6-dicarboxylate + NADP+ <=> 2-Pyrone-4,6-dicarboxylate + NADPH + H+  (cytosol)
   Genes: G-6461 or G-2545

877. _PROTOCATECHUATE_34_DIOXYGENASE_RXN
   O2 + 3,4-Dihydroxybenzoate => 2 H+ + Cis,cis-Butadiene-1,2,4-tricarboxylate  (cytosol)
   Genes: G-2286 or G-2285 or G-10854 or G-10853

878. _UDPNACETYLGLUCOSAMENOLPYRTRANS_RXN
   UDP-N-acetyl-D-glucosamine + Phosphoenolpyruvate <=> BEGZZYPUNCJHKP-DBYWSUQTSA-K + Phosphate  (cytosol)
   Genes: G185E-5489 or G-11844 or G-11845 or EG11358

879. _UDPNACETYLMURAMATEDEHYDROG_RXN
   H+ + NADPH + BEGZZYPUNCJHKP-DBYWSUQTSA-K => NADP+ + NQBRVZNDBBMBLJ-MQTLHLSBSA-K  (cytosol)
   Genes: G-9474 or G185E-4610 or EG11205

880. _2739_RXN
   Hpr-Histidine + Phosphoenolpyruvate => Pyruvate + Hpr-pi-phospho-L-histidines  (cytosol)
   Genes: EG10789

881. _TSA_REDUCT_RXN
   2 Hydroxy 3 oxopropanoate + NADH + H+ <=> (R)-Glycerate + NAD+  (cytosol)
   Genes: EG11176

882. _GKI_RXN
   (R)-Glycerate + ATP => H+ + D-Glycerate 2-phosphate + ADP  (cytosol)
   Genes: G-80400 or G-3281 or G-11773 or G6283 or EG11175

883. _HYDROXYPYRUVATE_REDUCTASE_RXN
   Hydroxypyruvate + NADH + H+ <=> (R)-Glycerate + NAD+  (cytosol)
   Genes: G-2881 or G-3341 or HS06275 or AT1G12550 or AT1G79870

884. _GLYCERATE_DEHYDROGENASE_RXN
   H+ + Hydroxypyruvate + NADH <=> (R)-Glycerate + NAD+  (cytosol)
   Genes: AT1G68010

885. _GLY3KIN_RXN
   (R)-Glycerate + ATP => H+ + 3-Phospho-D-glycerate + ADP  (cytosol)
   Genes: AT1G80380 Closed in the default model.

886. _METHANOL_DEHYDROGENASE_RXN
   Methanol + NAD+ => H+ + Formaldehyde + NADH  (cytosol)
   Genes: G-12006 or G18NG-12424 or G3O-32155

887. _FORMALDEHYDE_DEHYDROGENASE_RXN
   Formaldehyde + NAD+ + H2O => Formate + NADH + 2 H+  (cytosol)
   Genes: G-3161 or G18NG-12413

888. _RXN_2841
   Mma + 2 Oxidized-Amicyanins + H2O <=> Ammonia + Formaldehyde + 2 H+ + 2 Reduced amicyanin  (cytosol)
   Genes: G-2962 or G-2961 or G-2966 or G-2965 or G-2968 or G-2967 or G-2970 or G-2969

889. _RXN1G_4355
   ATP + 3'-phosphoadenosine 5'-{3-[(3R)-3-hydroxy-2,2-dimethyl-4-oxo-4-{[3-({2-[(hexacosanoyl)sulfanyl]ethyl}amino)-3-oxopropyl]amino}butyl] dihydrogen diphosphate} + Bicarbonate <=> 2-carboxyhexacosanoyl-CoA + ADP + Phosphate + H+  (cytosol)
   Genes: G185E-8095 or G185E-7554

890. _RXN1G_499
   Behenoyl-ACPs + Malonyl-CoA + H+ <=> 3-oxo-lignoceroyl-ACPs + CO2 + CoA  (cytosol)
   Genes: G185E-6762

891. _RXN1G_508
   3-oxo-lignoceroyl-ACPs + NADPH + H+ <=> R-3-hydroxylignoceroyl-ACPs + NADP+  (cytosol)
   Genes: G185E-6762

892. _RXN1G_517
   R-3-hydroxylignoceroyl-ACPs <=> a trans-tetracos-2-enoyl-[acp] + H2O  (cytosol)
   Genes: G185E-6762

893. _RXN1G_526
   a trans-tetracos-2-enoyl-[acp] + NADH + H+ <=> Lignoceroyl-ACPs + NAD+  (cytosol)
   Genes: G185E-6762

894. _BIOTIN_CARBOXYL_RXN
   a [biotin carboxyl-carrier-protein dimer]-N6-biotinyl-L-lysine + Bicarbonate + ATP => Phosphate + a [carboxyl-carrier protein dimer]-N6-carboxybiotinyl-L-lysine + ADP + H+  (cytosol)
   Genes: HS05598 or HS01211 or G-10369 or G-10368 or G-10367 or G-15076 or G-10474 or G-10475 or G-10476 or AT5G35360 or EG10276

895. _RXN1G_72
   a cis-delta5-3-oxo-C24:1-[acp] + NADPH + H+ <=> a cis-delta5-3-hydroxyC24:1-[acp] + NADP+  (cytosol)
   Genes: G185E-5667

896. _RXN1G_27
   a cis-delta5-3-hydroxyC24:1-[acp] <=> a trans-delta2-cis-delta5-C24:2-[acp] + H2O  (cytosol)
   Genes: G185E-4778 or G185E-4777

897. _RXN1G_171
   a trans-delta2-cis-delta5-C24:2-[acp] + NADH + H+ <=> a cis-delta5-C24:1-[acp] + NAD+  (cytosol)
   Genes: G185E-5668

898. _RXN1G_488
   a trans-docos-2-enoyl-[acp] + NADH + H+ <=> Behenoyl-ACPs + NAD+  (cytosol)
   Genes: G185E-6762

899. _RXN_16380
   Octadecanoate (n-C18:0) + CoA + ATP <=> Stearoyl-CoA (n-C18:0CoA) + AMP + Diphosphate  (cytosol)

900. _BM_FAME
   1.5e-06 Octadecanoate (n-C18:0) => FAME  (cytosol)

901. _LIPIDXSYNTHESIS_RXN
   H2O + UDP-2,3-bis(3-hydroxytetradecanoyl)glucosamine => 2 H+ + 2,3-Bis(3-hydroxytetradecanoyl)-beta-D-glucosaminyl 1-phosphate + UMP  (cytosol)
   Genes: G-55034 or G-55035 or EG12666

902. _LIPIDADISACCHARIDESYNTH_RXN
   2,3-Bis(3-hydroxytetradecanoyl)-beta-D-glucosaminyl 1-phosphate + UDP-2,3-bis(3-hydroxytetradecanoyl)glucosamine <=> H+ + Lipid A Disaccharide + UDP  (cytosol)
   Genes: EG10546

903. _TETRAACYLDISACC4KIN_RXN
   Lipid A Disaccharide + ATP <=> H+ + 2,3,2'3'-Tetrakis(beta-hydroxymyristoyl)-D-glucosaminyl-1,6-beta-D-glucosamine 1,4'-bisphosphate + ADP  (cytosol)
   Genes: EG11409

904. _UDPACYLGLCNACDEACETYL_RXN
   UDP-3-O-(3-hydroxytetradecanoyl)-N-acetylglucosamine + H2O => UDP-3-O-[(3R)-3-hydroxytetradecanoyl]-alpha-D-glucosamine + Acetate  (cytosol)
   Genes: EG10265

905. _UDPGLCNACEPIM_RXN
   UDP-N-acetyl-D-glucosamine <=> LFTYTUAZOPRMMI-ZYQOOJPVSA-L  (cytosol)
   Genes: BSU35660 or G-44666 or G-44682 or EG11451

906. _UDPMANNACADEHYDROG_RXN
   2 NAD+ + LFTYTUAZOPRMMI-ZYQOOJPVSA-L + H2O <=> 2 NADH + 3 H+ + DZOGQXKQLXAPND-XHUKORKBSA-K  (cytosol)
   Genes: EG11452

907. _UDP_N_ACETYLGLUCOSAMINE_4_EPIMERASE_RXN
   UDP-N-acetyl-D-glucosamine <=> LFTYTUAZOPRMMI-NESSUJCYSA-L  (cytosol)
   Genes: BSU38860 or G-10027 or G-10028 or HS04117 or G-10034 or G-44735 or G185E-7913

908. _111136_RXN
   2 NAD+ + UDP-N-acetyl-D-glucosamine + H2O <=> 2 NADH + 3 H+ + (2S,3S,4R,5R,6R)-5-acetamido-6-({[({[(2R,3S,4R,5R)-5-(2,4-dioxo-3,4-dihydropyrimidin-1(2H)-yl)-3,4-dihydroxytetrahydrofuran-2-yl]methoxy}phosphinato)oxy]phosphinato}oxy)-3,4-dihydroxytetrahydro-2H-pyran-2-carboxylate  (cytosol)
   Genes: G-15292 or G-17654

909. _RXN_13585
   (2S,3S,4R,5R,6R)-5-acetamido-6-({[({[(2R,3S,4R,5R)-5-(2,4-dioxo-3,4-dihydropyrimidin-1(2H)-yl)-3,4-dihydroxytetrahydrofuran-2-yl]methoxy}phosphinato)oxy]phosphinato}oxy)-3,4-dihydroxytetrahydro-2H-pyran-2-carboxylate + NAD+ <=> FQYJGWJSECSVLP-AZKAKUJRSA-K + NADH + H+  (cytosol)
   Genes: G-15293

910. _RXN_16259
   (2S,3S,4R,5R,6R)-5-acetamido-6-({[({[(2R,3S,4R,5R)-5-(2,4-dioxo-3,4-dihydropyrimidin-1(2H)-yl)-3,4-dihydroxytetrahydrofuran-2-yl]methoxy}phosphinato)oxy]phosphinato}oxy)-3,4-dihydroxytetrahydro-2H-pyran-2-carboxylate <=> DZOGQXKQLXAPND-ALERELDYSA-N  (cytosol)
   Genes: G-10027

911. _RXN_13252
   UDP-N-acetyl-D-glucosamine => UDP-2-acetamido-2,6-dideoxy-alpha-D-xylo-hex-4-ulose + H2O  (cytosol)
   Genes: G-15102 or G-15121 or G-17659 or G-54972

912. _RXN_14769
   UDP-2-acetamido-2,6-dideoxy-alpha-D-xylo-hex-4-ulose + NADH + H+ <=> CPD-15648 + NAD+  (cytosol)
   Genes: G-17661

913. _RXN_14767
   UDP-2-acetamido-2,6-dideoxy-alpha-D-xylo-hex-4-ulose + NADH + H+ <=> CPD-15647 + NAD+  (cytosol)
   Genes: G-17660 or G-27203

914. _RXN_9998
   UDP-N-acetyl-D-glucosamine => UDP-2-acetamido-2,6-dideoxy-beta-L-arabino-hex-4-ulose + H2O  (cytosol)
   Genes: HP0840 or G-17655 or G-17668 or G-44216

915. _RXN_14759
   UDP-2-acetamido-2,6-dideoxy-beta-L-arabino-hex-4-ulose <=> UDP-2-acetamido-2,6-dideoxy-beta-L-lyxo-hex-4-ulose  (cytosol)
   Genes: G-17656 or G-17663

916. _RXN_14763
   UDP-2-acetamido-2,6-dideoxy-beta-L-lyxo-hex-4-ulose + NADH + H+ <=> CPD-15645 + NAD+  (cytosol)
   Genes: G-17663

917. _RXN_14764
   CPD-15645 <=> CPD-15646  (cytosol)
   Genes: G-17662

918. _RXN_14760
   UDP-2-acetamido-2,6-dideoxy-beta-L-lyxo-hex-4-ulose + NADH + H+ <=> INJACODUUNZJCO-GOGQOHCTSA-L + NAD+  (cytosol)
   Genes: G-17656

919. _RXN_14761
   INJACODUUNZJCO-GOGQOHCTSA-L <=> INJACODUUNZJCO-NAGKVERXSA-L  (cytosol)
   Genes: G-17657

920. _ASPARTATEKIN_RXN
   1-deoxy-1-(N6-lysino)-D-fructose + ATP => 4-Phospho-L-aspartate + ADP  (cytosol)
   Genes: G-55014 or G-4962 or G-4961 or G-5062 or G-5061 or G-5063 or AT3G02020 or G-58240 or BSU16760 or EG10590 or EG10998 or EG10550

921. _ASPARTATE_SEMIALDEHYDE_DEHYDROGENASE_RXN
   4-Phospho-L-aspartate + NADPH + H+ <=> L-Aspartate 4-semialdehyde + Phosphate + NADP+  (cytosol)
   Genes: G-55013 or G-5064 or AT1G14810 or G-12137 or G-58241 or EG10088

922. _RXN_11565
   L-Aspartate 4-semialdehyde + 1,3-DIAMINOPROPANE + NADPH + H+ => (2S)-2-ammonio-4-[(3-ammoniopropyl)ammonio]butanoate + NADP+ + H2O  (cytosol)
   Genes: G-12133 or G-55123

923. _RXN_9380
   H+ + (2S)-2-ammonio-4-[(3-ammoniopropyl)ammonio]butanoate => 1,7-diamino-4-azaheptane + CO2  (cytosol)
   Genes: G-10629 or G-12134 or G-12136

924. _HOMOSERDEHYDROG_RXN
   L-Aspartate 4-semialdehyde + NADH + H+ <=> L-Homoserine + NAD+  (cytosol)
   Genes: EG10590 or EG10998

925. _HOMOSERKIN_RXN
   L-Homoserine + ATP => H+ + O-Phospho-L-homoserine + ADP  (cytosol)
   Genes: G-80660 or G-1361 or G-11197 or EG10999

926. _THRESYN_RXN
   O-Phospho-L-homoserine + H2O => Phosphate + L-Threonine  (cytosol)
   Genes: G-11198 or EG11000

927. _RXN_15122
   L-Threonine => (2Z)-2-aminobut-2-enoic acid + H2O + H+  (cytosol)
   Genes: HS05952 or HS06616 or EG10990 or EG10493

928. _RXN_15121
   (2Z)-2-aminobut-2-enoic acid => 2-iminiobutanoate  (cytosol)
   Genes: HS05952 or HS06616 or EG10990 or EG10493 or G-44600 or G-6564 or YAL012W or EG10582 or HS04050

929. _RXN_15123
   2-iminiobutanoate + H2O + H+ => 2-Oxobutanoate + Ammonia  (cytosol)
   Genes: STM4458

930. _THREONINE__TRNA_LIGASE_RXN
   TRNA(Thr) + L-Threonine + ATP <=> L-Threonyl-tRNA(Thr) + Diphosphate + AMP  (cytosol)
   Genes: EG11001

931. _RXN_8626
   L-Threonine + ATP <=> L-Threonine O-3-phosphate + ADP + H+  (cytosol)
   Genes: G-80557 or G-80556 or G-10070

932. _41181_RXN
   L-Threonine O-3-phosphate + H+ => D-1-Aminopropan-2-ol O-phosphate + CO2  (cytosol)
   Genes: G-9854 or G-500 or G-80556

933. _THREODEHYD_RXN
   L-Threonine + NAD+ <=> L-2-Amino-3-oxobutanoate + NADH + H+  (cytosol)
   Genes: EG12293 or EG10993

934. _THREOSPON_RXN
   L-2-Amino-3-oxobutanoate + H+ => Aminoacetone + CO2  (cytosol)

935. _AMACETOXID_RXN
   Aminoacetone + H2O + O2 => Methylglyoxal + Ammonia + Hydrogen peroxide  (cytosol)
   Genes: EG13139

936. _RXN0_4281
   H+ + Methylglyoxal + NADPH <=> Acetol + NADP+  (cytosol)
   Genes: HS01502 or AT1G54870 or AT3G04000 or AT2G24190 or AT2G37770 or AT2G37760 or EG11648 or G7564 or G7558 or G7565 or G6967

937. _RXN_8632
   Acetol + NADH + H+ <=> (S)-Propane-1,2-diol + NAD+  (cytosol)
   Genes: HS01502 or EG11904

938. _PROPANEDIOL_DEHYDRATASE_RXN
   (S)-Propane-1,2-diol => Propanal + H2O  (cytosol)
   Genes: G-80415 or STM2040 or STM2041 or STM2042

939. _ADENYLOSUCCINATE_SYNTHASE_RXN
   1-deoxy-1-(N6-lysino)-D-fructose + IMP + GTP => 2 H+ + N6-(1,2-Dicarboxyethyl)-AMP + Phosphate + GDP  (cytosol)
   Genes: YNL220W or AT3G57610 or EG10790

940. _AMPSYN_RXN
   N6-(1,2-Dicarboxyethyl)-AMP => Fumarate + AMP  (cytosol)
   Genes: YLR359W or HS02059 or G-34506 or EG11314

941. _L_ASPARTATE_OXID_RXN
   1-deoxy-1-(N6-lysino)-D-fructose + O2 => H+ + Iminoaspartate + Hydrogen peroxide  (cytosol)
   Genes: AT5G14760 or EG10631

942. _ASPARTATE__TRNA_LIGASE_RXN
   TRNA(Asp) + 1-deoxy-1-(N6-lysino)-D-fructose + ATP <=> L-Aspartyl-tRNA(Asp) + Diphosphate + AMP  (cytosol)
   Genes: G-10740 or G-10741 or EG10097

943. _ASPDECARBOX_RXN
   H+ + 1-deoxy-1-(N6-lysino)-D-fructose => Beta-Alanine + CO2  (cytosol)
   Genes: G-9457 or EG11747

944. _ASNSYNA_RXN
   ATP + 1-deoxy-1-(N6-lysino)-D-fructose + Ammonia <=> Diphosphate + AMP + L-Asparagine + H+  (cytosol)
   Genes: EG10092 or EG10091

945. _ASPARAGINE__TRNA_LIGASE_RXN
   TRNA(Asn) + L-Asparagine + ATP <=> L-Asparaginyl-tRNA(Asn) + Diphosphate + AMP  (cytosol)
   Genes: G-10743 or EG10094

946. _ASPARTATE_RACEMASE_RXN
   1-deoxy-1-(N6-lysino)-D-fructose <=> Asp D  (cytosol)
   Genes: G-11869

947. _PHENYLALANINE__TRNA_LIGASE_RXN
   TRNA(Phe) + L-Phenylalanine + ATP <=> L-Phenylalanyl-tRNA(Phe) + Diphosphate + AMP  (cytosol)
   Genes: EG10710 or EG10709

948. _VALINE__TRNA_LIGASE_RXN
   TRNA(Val) + L-Valine + ATP <=> L-Valyl-tRNA(Val) + Diphosphate + AMP  (cytosol)
   Genes: EG11067

949. _RXN_13202
   Ammonia + 2 ATP + Bicarbonate => 2 ADP + Carbamoyl phosphate + 2 H+ + Phosphate  (cytosol)
   Genes: HS00415

950. _RXN0_5224
   Bicarbonate + H+ <=> CO2 + H2O  (cytosol)
   Genes: G-11111 or AT3G01500 or G-43870 or G-43871 or HS05785 or TX72_RS11470 or TX72_RS09430 or TX72_RS01030 or TX72_RS11455 or TX72_RS11460 or TX72_RS11590 or TX72_RS11465 or TX72_RS01040 or TX72_RS01035 or TX72_RS07640 or TX72_RS11390 or TX72_RS10380 or TX72_RS11185 or TX72_RS08620 or TX72_RS08625 or TX72_RS08615 or EG10176 or EG12319

951. _R321_RXN
   Precorrin 3 A + O2 + NADH + H+ <=> Precorrin 3B + H2O + NAD+  (cytosol)
   Genes: G-510 or G-11340

952. _13154_RXN
   Precorrin 6A + NADPH + H+ <=> Precorrin 6B + NADP+  (cytosol)
   Genes: G-488

953. _5412_RXN
   H+ + Precorrin 8 <=> Hydrogenobyrinate  (cytosol)
   Genes: G-490

954. _RXN_9234
   2-[(2E,6E,10E,14E,18E,22E,26E,30E,34E)-3,7,11,15,19,23,27,31,35,39-decamethyltetraconta-2,6,10,14,18,22,26,30,34,38-decaen-1-yl]-6-methoxyphenol + O2 + NADPH + H+ => 2-[(2E,6E,10E,14E,18E,22E,26E,30E,34E)-3,7,11,15,19,23,27,31,35,39-decamethyltetraconta-2,6,10,14,18,22,26,30,34,38-decaen-1-yl]-6-methoxybenzene-1,4-diol + H2O + NADP+  (cytosol)
   Genes: G-55029

955. _RXN_9241
   2-methoxy-6-(all-trans-nonaprenyl)phenol + O2 + NADPH + H+ => 2-methoxy-6-[(2E,6E,10E,14E,18E,22E,26E,30E)-3,7,11,15,19,23,27,31,35-nonamethylhexatriaconta-2,6,10,14,18,22,26,30,34-nonaen-1-yl]benzene-1,4-diol + H2O + NADP+  (cytosol)
   Genes: G-55023

956. _RXN_9226
   2-[(2E,6E,10E,14E,18E,22E)-3,7,11,15,19,23,27-heptamethyloctacosa-2,6,10,14,18,22,26-heptaen-1-yl]-6-methoxyphenol + O2 + NADPH + H+ => 2-[(2E,6E,10E,14E,18E,22E)-3,7,11,15,19,23,27-heptamethyloctacosa-2,6,10,14,18,22,26-heptaen-1-yl]-6-methoxybenzene-1,4-diol + H2O + NADP+  (cytosol)

957. _RXN_13179
   O-Phospho-4-hydroxy-L-threonine + NAD+ <=> 1-Amino-3-(phosphohydroxy)propan-2-one + CO2 + NADH  (cytosol)
   Genes: EG10691

958. _DIAMINOPIMEPIM_RXN
   LL-2,6-Diaminoheptanedioate => Meso-2,6-Diaminoheptanedioate  (cytosol)
   Genes: G-4881 or G-5086 or EG10209

959. _DIAMINOPIMDECARB_RXN
   Meso-2,6-Diaminoheptanedioate + H+ => L-Lysine + CO2  (cytosol)
   Genes: G-5081 or AT3G14390 or AT5G11880 or EG10549

960. _LYSINE_23_AMINOMUTASE_RXN
   L-Lysine => (3S)-3,6-Diaminohexanoate  (cytosol)
   Genes: G-9484 or G-10292

961. _BETA_LYSINE_56_AMINOMUTASE_RXN
   (3S)-3,6-Diaminohexanoate <=> (3S,5S)-3,5-diaminocaproic acid  (cytosol)
   Genes: G-9489 or G-9488 or G-10294 or G-10293

962. _14111_RXN
   (3S,5S)-3,5-diaminocaproic acid + NAD+ + H2O => H+ + (5S)-5-amino-3-oxohexanoic acid + Ammonia + NADH  (cytosol)
   Genes: G-10291

963. _LYSINE__TRNA_LIGASE_RXN
   L-Lysine + TRNA(Lys) + ATP <=> L-Lysine-tRNA (Lys) + Diphosphate + AMP  (cytosol)
   Genes: EG10553 or EG10552

964. _LYSDECARBOX_RXN
   L-Lysine + H+ => 1,5-Diaminopentane + CO2  (cytosol)
   Genes: G-9554 or SCO2782 or G-11637 or G-11647 or G6094 or EG10131

965. _RXN0_5217
   1,5-Diaminopentane + S-Adenosylmethioninamine <=> H+ + N-3-aminopropyl-1,5-diaminopentane + 5-Methylthioadenosine  (cytosol)
   Genes: EG10963

966. _SPERMIDINESYN_RXN
   Putrescine + S-Adenosylmethioninamine <=> H+ + Spermidine + 5-Methylthioadenosine  (cytosol)
   Genes: G-275 or HS04027 or YPR069C or EG10963

967. _DIAMINOPIMELATE_DEHYDROGENASE_RXN
   (2S)-2-amino-6-oxoheptanedioic acid + Ammonia + NADPH + H+ <=> Meso-2,6-Diaminoheptanedioate + NADP+ + H2O  (cytosol)
   Genes: G-5087 or G-5101

968. _RXN_15004
   LysW-L-ornithine + H2O => Ornithine + LysW-C-Terminal-L-Glutamate  (cytosol)
   Genes: G-17816

969. _ORNITHINE_RACEMASE_RXN
   Ornithine <=> Orn D  (cytosol)
   Genes: G-11574 or G-58279

970. _ORNMUTST_RXN
   Orn D <=> (2R,4S)-2,4-diaminopentanoate  (cytosol)
   Genes: G-9592 or G-9593

971. _24_DIAMINOPENTANOATE_DEHYDROGENASE_RXN
   (2R,4S)-2,4-diaminopentanoate + H2O + NAD+ <=> (2R)-2-amino-4-oxopentanoate + Ammonia + NADH + H+  (cytosol)
   Genes: G-11571

972. _AKPTHIOL_RXN
   CoA + (2R)-2-amino-4-oxopentanoate => Acetyl-CoA + D-Alanine  (cytosol)
   Genes: G-11572 or G-11573

973. _DALADALALIG_RXN
   ATP + 2 D-Alanine <=> ADP + D-Alanyl-D-alanine + H+ + Phosphate  (cytosol)
   Genes: G185E-7236 or G-11847 or EG10214 or EG10213

974. _RXN0_5227
   CPD0-1082 + H2O <=> (2S,6R)-2-azaniumyl-6-{[(4R)-4-{[(2S)-2-azaniumylpropanoyl]amino}-4-carboxylatobutanoyl]amino}heptanedioate + D-Alanine  (cytosol)
   Genes: G-55110 or G7147 or G6621

975. _RXN_18014
   ATP + D-Alanine + D-alanine-carrier-protein <=> D-Ala-DltC + AMP + Diphosphate  (cytosol)
   Genes: G-44720 or G-44690 or BSU38500 or G-44671 or G-63040

976. _ORNDECARBOX_RXN
   H+ + Ornithine => CO2 + Putrescine  (cytosol)
   Genes: G-19 or HS03935 or G-11436 or G-11437 or G-11438 or YKL184W or EG10964 or EG10961

977. _RXN0_5114
   O-Phospho-L-serine + H2O => L-Serine + Phosphate  (cytosol)
   Genes: AT1G18640 or HS07370 or EG10727 or EG11934 or EG10945

978. _SERINE__TRNA_LIGASE_RXN
   TRNA(Ser) + L-Serine + ATP <=> L-Seryl-tRNA(Ser) + Diphosphate + AMP  (cytosol)
   Genes: G-11404 or EG10947

979. _12113_RXN
   3-Phospho-D-glyceroyl phosphate + NADPH + H+ => Glyceraldehyde 3-phosphate + Phosphate + NADP+  (cytosol)
   Genes: AT3G26650

980. _RXN0_6575
   H+ + 6-carboxy-5,6,7,8-tetrahydropterin => 7-deaza-7-carboxyguanine + Ammonia  (cytosol)
   Genes: BSU13740

981. _RXN_12093
   7-deaza-7-carboxyguanine + Ammonia + ATP <=> H+ + 7-cyano-7-carbaguanine + ADP + Phosphate + H2O  (cytosol)
   Genes: BSU13720 or G6245

982. _RXN0_4022
   7-cyano-7-carbaguanine + 2 NADPH + 3 H+ <=> 7-aminomethyl-7-deazaguanine + 2 NADP+  (cytosol)
   Genes: G7452

983. _GLYCINE__TRNA_LIGASE_RXN
   TRNA(Gly) + Glycine + ATP <=> Glycyl-tRNA(Gly) + Diphosphate + AMP  (cytosol)
   Genes: EG10409 or EG10410

984. _RXN_7746
   H+ + (2S)-2-methyl-3-oxobutanedioic acid => 2-Oxobutanoate + CO2  (cytosol)

985. _41186_RXN
   H+ + L-2,4-Diaminobutanoate => 1,3-DIAMINOPROPANE + CO2  (cytosol)
   Genes: G-11912 or G-9 or G-12135 or G-58272

986. _SPONTPRO_RXN
   L-Glutamate 5-semialdehyde <=> H+ + H2O + (2S)-3,4-dihydro-2H-pyrrole-2-carboxylate  (cytosol)

987. _PYRROLINECARBREDUCT_RXN
   (2S)-3,4-dihydro-2H-pyrrole-2-carboxylate + NADH + 2 H+ => L-Proline + NAD+  (cytosol)
   Genes: G-319 or G-80522 or HS06848 or YER023W or EG10769

988. _4_HYDROXYBUTYRATE_DEHYDROGENASE_RXN
   Succinic semialdehyde + NADH + H+ => Gamma-hydroxybutyrate + NAD+  (cytosol)
   Genes: G-10251 or G-10272 or EG11847

989. _SUCCINATE_SEMIALDEHYDE_DEHYDROGENASE_RXN
   NAD+ + Succinic semialdehyde + H2O => NADH + 2 H+ + Succinate  (cytosol)
   Genes: AT1G79440 or HS03550 or G-11940 or G-58243 or EG10036 or G6811

990. _44125_RXN
   L-Cysteate + H2O => Sulfite + Pyruvate + Ammonia + H+  (cytosol)
   Genes: G-12196 or G-12230

991. _R231_RXN
   H+ + 3spyr => 2-sulfoacetaldehyde + CO2  (cytosol)
   Genes: G-1626 or G-1625 or G-12226 or G-12227 or G-12233

992. _RXN1G_288
   C78-alpha-mycolate-pks13 + CPD1G-69 <=> 6-O-mycolyl-beta-D-mannopyranosyl-1-phosphoheptaprenol + PKS13  (cytosol)
   Genes: G185E-8098

993. _RXN1G_807
   6-O-mycolyl-beta-D-mannopyranosyl-1-phosphoheptaprenol + Alpha,alpha'-Trehalose 6-phosphate <=> 6'-O-mycolyltrehalose-6'phosphate + CPD1G-69  (cytosol)
   Genes: G185E-5399

994. _RXN1G_811
   6-O-trans-keto-mycolyl-beta-D-mannopyranosyl-1-phosphoheptaprenol + Alpha,alpha'-Trehalose 6-phosphate <=> 6-O-trans-keto-mycolyl-trehalose 6-phosphate + CPD1G-69  (cytosol)
   Genes: G185E-5399

995. _RXN1G_810
   6-O-cis-keto-mycolyl-beta-D-mannopyranosyl-1-phosphoheptaprenol + Alpha,alpha'-Trehalose 6-phosphate <=> 6-O-cis-keto-mycolyl-trehalose 6-phosphate + CPD1G-69  (cytosol)
   Genes: G185E-5399

996. _RXN1G_809
   6-O-trans-methoxy-mycolyl-beta-D-mannopyranosyl-1-phosphoheptaprenol + Alpha,alpha'-Trehalose 6-phosphate <=> 6-O-trans-methoxy-mycolyl-trehalose 6-phosphate + CPD1G-69  (cytosol)
   Genes: G185E-5399

997. _RXN1G_808
   6-O-cis-methoxy-mycolyl-beta-D-mannopyranosyl-1-phosphoheptaprenol + Alpha,alpha'-Trehalose 6-phosphate <=> 6-O-cis-methoxy-mycolyl-trehalose 6-phosphate + CPD1G-69  (cytosol)
   Genes: G185E-5399

998. _RXN1G_292
   C87-trans-keto-mycolate-pks13 + CPD1G-69 <=> 6-O-trans-keto-mycolyl-beta-D-mannopyranosyl-1-phosphoheptaprenol + PKS13  (cytosol)
   Genes: G185E-8098

999. _RXN1G_291
   C86-cis-keto-mycolate-pks13 + CPD1G-69 <=> 6-O-cis-keto-mycolyl-beta-D-mannopyranosyl-1-phosphoheptaprenol + PKS13  (cytosol)
   Genes: G185E-8098

1000. _RXN1G_290
   C86-trans-methoxy-mycolate-pks13 + CPD1G-69 <=> 6-O-trans-methoxy-mycolyl-beta-D-mannopyranosyl-1-phosphoheptaprenol + PKS13  (cytosol)
   Genes: G185E-8098

1001. _RXN1G_289
   C85-cis-methoxy-mycolate-pks13 + CPD1G-69 <=> 6-O-cis-methoxy-mycolyl-beta-D-mannopyranosyl-1-phosphoheptaprenol + PKS13  (cytosol)
   Genes: G185E-8098

1002. _RXN1G_1436
   6-O-cis-methoxy-mycolyl-trehalose 6-phosphate + H2O => CPD1G-1345 + Phosphate  (cytosol)
   Genes: G185E-6208 or G185E-7677

1003. _RXN1G_1634
   Mycobacterial-Arabinogalactans + CPD1G-1345 <=> arabinogalactan-cis-methoxy-mycolate + (Glc)2  (cytosol)
   Genes: G185E-8100 or G185E-6081 or G185E-4246

1004. _RXN1G_1637
   Mycobacterial-Arabinogalactans + CPD1G-1354 <=> arabinogalactan-trans-keto-mycolate + (Glc)2  (cytosol)
   Genes: G185E-8100 or G185E-6081 or G185E-4246

1005. _RXN1G_1636
   Mycobacterial-Arabinogalactans + CPD1G-1353 <=> arabinogalactan-cis-keto-mycolate + (Glc)2  (cytosol)
   Genes: G185E-8100 or G185E-6081 or G185E-4246

1006. _RXN1G_1635
   Mycobacterial-Arabinogalactans + CPD1G-1346 <=> arabinogalactan-trans-methoxy-mycolate + (Glc)2  (cytosol)
   Genes: G185E-8100 or G185E-6081 or G185E-4246

1007. _RXN1G_1633
   Mycobacterial-Arabinogalactans + CPD1G-1344 <=> CPD1G-1531 + (Glc)2  (cytosol)
   Genes: G185E-8100 or G185E-6081 or G185E-4246

1008. _RXN1G_1152
   CPD1G-855 + (Glc)2 => 2 CPD1G-1354  (cytosol)
   Genes: G185E-8100 or G185E-6081 or G185E-4246

1009. _RXN1G_1437
   6-O-trans-methoxy-mycolyl-trehalose 6-phosphate + H2O => CPD1G-1346 + Phosphate  (cytosol)
   Genes: G185E-6208 or G185E-7677

1010. _RXN1G_1438
   6-O-cis-keto-mycolyl-trehalose 6-phosphate + H2O => CPD1G-1353 + Phosphate  (cytosol)
   Genes: G185E-6208 or G185E-7677

1011. _RXN1G_1439
   6-O-trans-keto-mycolyl-trehalose 6-phosphate + H2O => CPD1G-1354 + Phosphate  (cytosol)
   Genes: G185E-6208 or G185E-7677

1012. _RXN1G_1435
   6'-O-mycolyltrehalose-6'phosphate + H2O => CPD1G-1344 + Phosphate  (cytosol)
   Genes: G185E-6208 or G185E-7677